A KEGG organism pathway
Organism: Listeria ivanovii subsp. londoniensis WSLC 30151 (Prokaryotes > Bacteria > Bacilli > Listeria)
Projected from a reference pathway through KEGG orthologs, so not all of it need apply to this organism.

Reaction sequence 1 (genes listed for only part of it):
(1) L-Glutamate => 4-Aminobutanoate. L-Glutamate <=> 4-Aminobutanoate + CO2 (R00261, EC 4.1.1.15). Catalysed by glutamate decarboxylase: JL53_12605, JL53_13035.
(2) 4-Aminobutanoate <=> Succinate semialdehyde. Reaction R01648 or R10178. No gene is listed for this step.
(3) Succinate semialdehyde => Succinate. Succinate semialdehyde + NAD+ + H2O <=> Succinate + NADH + H+ (R00713, EC 1.2.1.16). Catalysed by succinate-semialdehyde dehydrogenase / glutarate-semialdehyde dehydrogenase: gabD (JL53_05275). Alternatively: Succinate semialdehyde + NADP+ + H2O <=> Succinate + NADPH + H+ (R00714, EC 1.2.1.16, 1.2.1.79). Catalysed by succinate-semialdehyde dehydrogenase / glutarate-semialdehyde dehydrogenase: gabD.

Further reactions:
Acetyl-CoA <=> Acetoacetyl-CoA. 2 Acetyl-CoA <=> CoA + Acetoacetyl-CoA (R00238, EC 2.3.1.9). Catalysed by acetyl-CoA C-acetyltransferase: JL53_07905.
Acetoacetyl-CoA + Acetyl-CoA => (S)-3-Hydroxy-3-methylglutaryl-CoA. (S)-3-Hydroxy-3-methylglutaryl-CoA + CoA <=> Acetyl-CoA + H2O + Acetoacetyl-CoA (R01978, EC 2.3.3.10). Catalysed by hydroxymethylglutaryl-CoA synthase: JL53_07910.
Pyruvate => Acetyl-CoA. Acetyl-CoA + Formate <=> CoA + Pyruvate (R00212, EC 2.3.1.54). Catalysed by formate C-acetyltransferase: JL53_10670, JL53_07810.
Pyruvate => (S)-2-Acetolactate. (S)-2-Acetolactate + CO2 <=> 2 Pyruvate (R00226, EC 2.2.1.6). Catalysed by acetolactate synthase I/II/III large subunit: JL53_11000, JL53_11120; acetolactate synthase I/III small subunit: JL53_11005.
(S)-2-Acetolactate => (R)-Acetoin. (S)-2-Acetolactate <=> (R)-Acetoin + CO2 (R02948, EC 4.1.1.5). Catalysed by acetolactate decarboxylase: JL53_11040.
Pyruvate => Acetyl-CoA. 2 Reduced ferredoxin + Acetyl-CoA + CO2 + 2 H+ <=> 2 Oxidized ferredoxin + Pyruvate + CoA (R01196, EC 1.2.7.1). Catalysed by pyruvate-ferredoxin/flavodoxin oxidoreductase: JL53_04800.
Butanal => Butanoyl-CoA. Butanal + CoA + NAD+ <=> Butanoyl-CoA + NADH + H+ (R01172, EC 1.2.1.10). Catalysed by acetaldehyde dehydrogenase / alcohol dehydrogenase: JL53_09035.
Butanoyl-CoA <=> Butanoylphosphate. Butanoyl-CoA + Orthophosphate <=> CoA + Butanoylphosphate (R01174, EC 2.3.1.19). Catalysed by phosphate butyryltransferase: JL53_07625.
Butanoic acid <=> Butanoylphosphate. ATP + Butanoic acid <=> ADP + Butanoylphosphate (R01688, EC 2.7.2.7). Catalysed by butyrate kinase: JL53_07630.

Compounds on the reference map, across all species:
Pyruvate; Acetyl-CoA; L-Glutamate; 2-Oxoglutarate; Succinate; Succinyl-CoA; Fumarate; Methanol; Butanoyl-CoA; Acetoacetate; Acetone; Succinate semialdehyde; Butanoic acid; Acetoacetyl-CoA; 4-Aminobutanoate; (S)-3-Hydroxy-3-methylglutaryl-CoA; (R)-Malate; Diacetyl; (R)-Acetoin; Crotonoyl-CoA; 4-Hydroxybutanoic acid; (R)-3-Hydroxybutanoate; (S)-3-Hydroxybutanoyl-CoA; Maleic acid; Butanal; (S)-Acetoin; Propan-2-ol; Vinylacetyl-CoA; Glutaconyl-1-CoA; Butanoylphosphate; 2-Hydroxyglutarate; (R,R)-Butane-2,3-diol; (S,S)-Butane-2,3-diol; 2-Hydroxyglutaryl-CoA; (R)-3-Hydroxybutanoyl-CoA; (R)-3-((R)-3-Hydroxybutanoyloxy)butanoate; (S)-2-Acetolactate; 1-Butanol; Poly-beta-hydroxybutyrate; 3-Butynoate; 3-Butyn-1-al; 3-Butyn-1-ol; 4-Hydroxybutyryl-CoA; Methyl acetate; meso-2,3-Butanediol; Propane; Butane

Name of this pathway: Butanoate metabolism - Listeria ivanovii subsp. londoniensis WSLC 30151
KEGG pathway lio00650
Class: Metabolism > Carbohydrate metabolism

Related pathways:
Glycolysis / Gluconeogenesis; Citrate cycle (TCA cycle); Alanine, aspartate and glutamate metabolism; Arginine and proline metabolism; Pyruvate metabolism; Vitamin B6 metabolism
